A KEGG organism pathway
Organism: Variovorax paradoxus EPS (Prokaryotes > Bacteria > Betaproteobacteria > Variovorax)
The steps and any description are KEGG's general ones. This genome's genes are matched to them by orthology.

## Interactions and regulation (reference wiring, genes placed by orthology)
- Key: -> activation, -| inhibition, => induced expression, =| repressed expression, --- binding, -+- dissociation, ..> indirect effect, -/- lost interaction, ... state change.
- Varpa_5567 [fimA] is linked to Heparin (relation type not given)
- Varpa_3933 [fhaB] is linked to Glycolipid (relation type not given)

## Genes
- Varpa_5567: Fimbrial protein domain-containing protein [K07345]
- Varpa_2780: fimbrial biogenesis outer membrane usher protein [K07347]
- Varpa_5565: fimbrial biogenesis outer membrane usher protein [K07347]
- Varpa_4298: type I secretion outer membrane protein, TolC family [K12340]
- Varpa_3933: filamentous hemagglutinin family outer membrane protein [K15125]

This pathway is Pertussis - Variovorax paradoxus EPS.
KEGG pathway vpe05133
Class: Human Diseases > Infectious disease: bacterial

Pertussis, also known as whooping cough, is an acute respiratory infectious disease caused by a bacteria called Bordetella Pertussis. The characteristic symptoms are paroxysmal cough, inspiratory wheezing and post-tussive vomiting. Following the inhalation of respiratory secretions from an infected individual, bacteria enter the upper respiratory tract and adhere to epithelial cells. Several adhesion factors have been implicated: the filamentous hemagglutinin (FHA), fimbriae, and pertactin (Prn). Pertussis toxin (Ptx) and adenylate cyclase toxin (ACT) have been identified so far as major protein toxins of B. pertussis. PTX is a hexameric AB5-type exotoxin. Catalytic A subunit catalyzes the ADP-ribosylation of the Gi subunits of the heterotrimeric G protein, then inhibits multiple downstream pathways. ACT is able to penetrate the cytoplasmic membrane of host cells and becomes activated through the cleavage and the binding of calmodulin (CaM). Activated ACT converts ATP to cyclic AMP and subverts cellular signaling pathways.
